Cardiolipin Biosynthesis CL(16:0/i-22:0/i-24:0/25:0) (SMP0209257)

Organism: Homo sapiens
Category: Metabolite Pathway / Metabolic

Summary:
Cardiolipin (CL) is an important component of the inner mitochondrial membrane where it constitutes about 20% of the total lipid composition. It is essential for the optimal function of numerous enzymes that are involved in mitochondrial energy metabolism (Wikipedia). Cardiolipin biosynthesis occurs mainly in the mitochondria, but there also exists an alternative synthesis route for CDP-diacylglycerol that takes place in the endoplasmic reticulum. This second route may supplement this pathway. All membrane-localized enzymes are coloured dark green in the image. First, dihydroxyacetone phosphate (or glycerone phosphate) from glycolysis is used by the cytosolic enzyme glycerol-3-phosphate dehydrogenase [NAD(+)] to synthesize sn-glycerol 3-phosphate. Second, the mitochondrial outer membrane enzyme glycerol-3-phosphate acyltransferase esterifies an acyl-group to the sn-1 position of sn-glycerol 3-phosphate to form 1-acyl-sn-glycerol 3-phosphate (lysophosphatidic acid or LPA). Third, the enzyme 1-acyl-sn-glycerol-3-phosphate acyltransferase converts LPA into phosphatidic acid (PA or 1,2-diacyl-sn-glycerol 3-phosphate) by esterifying an acyl-group to the sn-2 position of the glycerol backbone. PA is then transferred to the inner mitochondrial membrane to continue cardiolipin synthesis. Fourth, magnesium-dependent phosphatidate cytidylyltransferase catalyzes the conversion of PA into CDP-diacylglycerol. Fifth, CDP-diacylglycerol--glycerol-3-phosphate 3-phosphatidyltransferase synthesizes phosphatidylglycerophosphate (PGP). Sixth, phosphatidylglycerophosphatase and protein-tyrosine phosphatase dephosphorylates PGP to form phosphatidylglycerol (PG). Last, cardiolipin synthase catalyzes the synthesis of cardiolipin by transferring a phosphatidyl group from a second CDP-diacylglycerol to PG. It requires a divalent metal cation cofactor.

References:
PMID 16678169, PMID 21173190, PMID 22409430, PMID 18238778, PMID 24549054, PMID 7772607, PMID 14702039, PMID 17974005